Citrate cycle (TCA cycle) in Mannheimia haemolytica USDA-ARS-USMARC-185
Subsystem of Path2Models BMID000000142633, a genome-scale metabolic model of Mannheimia haemolytica USDA-ARS-USMARC-185. It holds 26 reactions and 26 genes.
The model assigns no subsystems; reactions are grouped by the KEGG pathway of their KEGG reaction, so a group may be only a fragment of its pathway. Arrows are two-way because the pipeline did not curate directions.

- H(+) + oxalatosuccinate(3-) <=> CO(2) + 2-oxoglutarate in the intracellular. oxalosuccinate carboxy-lyase (2-oxoglutarate-forming) (EC 1.1.1.41, 1.1.1.42, 4.1.1.-), encoded by D648_13160.
- 2 H(+) + 2-oxoglutarate + Thiamine diphosphate <=> CO(2) + 3-Carboxy-1-hydroxypropyl-ThPP in the intracellular. R00621 (EC 1.2.4.2), encoded by D648_14820 or D648_11600 or D648_14830.
- [Dihydrolipoyllysine-residue succinyltransferase] S-succinyldihydrolipoyllysine + Thiamine diphosphate <=> 3-Carboxy-1-hydroxypropyl-ThPP + Enzyme N6-(lipoyl)lysine in the intracellular. R03316 (EC 1.2.4.2), encoded by D648_14820 or D648_11600 or D648_14830.
- H(+) + [Dihydrolipoyllysine-residue acetyltransferase] S-acetyldihydrolipoyllysine + Thiamine diphosphate <=> 2-Hydroxyethyl-ThPP + Enzyme N6-(lipoyl)lysine in the intracellular. R03270 (EC 1.2.4.1), encoded by D648_11580 or D648_11590 or D648_11600.
- H(+) + H(+) + pyruvate + Thiamine diphosphate <=> CO(2) + 2-Hydroxyethyl-ThPP in the intracellular. pyruvate:thiamin diphosphate acetaldehydetransferase (decarboxylating) (EC 1.2.4.1, 2.2.1.6, 4.1.1.1), encoded by D648_11580 or D648_12880 or D648_12890 or D648_5590 or D648_5600 or D648_11590 or D648_11600.
- CO(2) + ADP + phosphoenolpyruvate <=> ATP + oxaloacetate in the intracellular. ATP:oxaloacetate carboxy-lyase (transphosphorylating;phosphoenolpyruvate-forming) (EC 4.1.1.49), encoded by D648_10120 or D648_15910.
- H2O + acetyl-CoA(4-) + oxaloacetate <=> H(+) + CoA + citrate in the intracellular. acetyl-CoA:oxaloacetate C-acetyltransferase (thioester-hydrolysing) (EC 2.3.3.1, 2.3.3.3, 4.1.3.7), encoded by D648_13170.
- H2O + cis-aconitate(3-) <=> citrate in the intracellular. citrate hydro-lyase (cis-aconitate-forming) (EC 4.2.1.3, 4.2.1.4), encoded by D648_13150.
- CoA + citrate + ATP <=> acetyl-CoA(4-) + oxaloacetate + ADP + phosphate in the intracellular. acetyl-CoA:oxaloacetate C-acetyltransferase [(pro-S)-carboxymethyl-forming, ADP-phosphorylating] (EC 2.3.3.8, 4.1.3.6), encoded by D648_13170.
- dihydrolipoylprotein + acetyl-CoA(4-) <=> CoA + [Dihydrolipoyllysine-residue acetyltransferase] S-acetyldihydrolipoyllysine in the intracellular. acetyl-CoA:enzyme N6-(dihydrolipoyl)lysine S-acetyltransferase (EC 2.3.1.12), encoded by D648_11590 or D648_11580 or D648_11600.
- H(+) + CO(2) + reduced ferredoxin + acetyl-CoA(4-) <=> CoA + oxidized ferredoxin + pyruvate in the intracellular. pyruvate:ferredoxin 2-oxidoreductase (CoA-acetylating) (EC 1.2.7.-, 1.2.7.1), encoded by D648_11580 or D648_11590 or D648_11600 or D648_5910.
- 2 H(+) + CO(2) + 2 reduced ferredoxin + succinyl-CoA(5-) <=> CoA + 2 oxidized ferredoxin + 2-oxoglutarate in the intracellular. 2-oxoglutarate:ferredoxin oxidoreductase (decarboxylating) (EC 1.2.7.3), encoded by D648_11600 or D648_14820 or D648_14830.
- NAD(+) + isocitrate(3-) <=> NADH(2-) + CO(2) + 2-oxoglutarate in the intracellular. Isocitrate:NAD+ oxidoreductase (decarboxylating) (EC 1.1.1.286, 1.1.1.41), encoded by D648_13160.
- H(+) + oxaloacetate + GTP <=> CO(2) + GDP(2-) + phosphoenolpyruvate in the intracellular. GTP:oxaloacetate carboxy-lyase (adding GTP;phosphoenolpyruvate-forming) (EC 4.1.1.32), encoded by D648_10120 or D648_15910.
- H(+) + CO(2) + phosphoenolpyruvate + IDP <=> ITP(3-) + oxaloacetate in the intracellular. ITP:oxaloacetate carboxy-lyase (adding ITP; phosphoenolpyruvate-forming) (EC 4.1.1.32, 4.1.1.49), encoded by D648_10120 or D648_15910.
- H(+) + phosphate + IDP + succinyl-CoA(5-) <=> CoA + succinate(2-) + ITP(3-) in the intracellular. Succinate:CoA ligase (IDP-forming) (EC 6.2.1.4), encoded by D648_14850 or D648_14860.
- ADP + phosphate + succinyl-CoA(5-) <=> CoA + succinate(2-) + ATP in the intracellular. Succinate:CoA ligase (ADP-forming) (EC 6.2.1.4, 6.2.1.5), encoded by D648_14850 or D648_14860.
- H(+) + CoA + succinate(2-) + GTP <=> GDP(2-) + phosphate + succinyl-CoA(5-) in the intracellular. Succinate:CoA ligase (GDP-forming) (EC 6.2.1.4), encoded by D648_14850 or D648_14860.
- dihydrolipoylprotein + succinyl-CoA(5-) <=> CoA + [Dihydrolipoyllysine-residue succinyltransferase] S-succinyldihydrolipoyllysine in the intracellular. succinyl-CoA:enzyme N6-(dihydrolipoyl)lysine S-succinyltransferase (EC 2.3.1.61), encoded by D648_14830 or D648_11600 or D648_14820.
- succinate(2-) + Ubiquinone <=> Ubiquinol + fumarate(2-) in the intracellular. Succinate:ubiquinone oxidoreductase (EC 1.3.5.1), encoded by D648_24680 or D648_24690 or D648_24700 or D648_24710.
- H2O + fumarate(2-) <=> (S)-malate in the intracellular. (S)-malate hydro-lyase (fumarate-forming) (EC 4.2.1.2), encoded by D648_24620.
- H(+) + NADH(2-) + oxaloacetate <=> NAD(+) + (S)-malate in the intracellular. (S)-malate:NAD+ oxidoreductase (EC 1.1.1.299, 1.1.1.37, 1.1.1.38), encoded by D648_20230.
- H(+) + NADH(2-) + Enzyme N6-(lipoyl)lysine <=> dihydrolipoylprotein + NAD(+) in the intracellular. enzyme N6-(dihydrolipoyl)lysine:NAD+ oxidoreductase (EC 1.8.1.4), encoded by D648_11600 or D648_14820 or D648_14830 or D648_11580 or D648_11590.
- pyruvate + ATP + bicarbonate <=> H(+) + oxaloacetate + ADP + phosphate in the intracellular. Pyruvate:carbon-dioxide ligase (ADP-forming) (EC 6.4.1.1), encoded by D648_4970 or D648_4980 or D648_4990.
- H(+) + oxalatosuccinate(3-) + NADPH <=> NADP(+) + isocitrate(3-) in the intracellular. Isocitrate:NADP+ oxidoreductase (EC 1.1.1.42), encoded by D648_13160.
- H2O + cis-aconitate(3-) <=> isocitrate(3-) in the intracellular. isocitrate hydro-lyase (cis-aconitate-forming) (EC 4.2.1.3), encoded by D648_13150.